One subsystem of Path2Models BMID000000142404, a genome-scale metabolic model of Thermobacillus composti (strain DSM 18247 / JCM 13945 / KWC4): 3 reactions and 5 genes.
The model assigns no subsystems; reactions are grouped by the KEGG pathway of their KEGG reaction, so a group may be only a fragment of its pathway. Arrows are two-way because the pipeline did not curate directions.

1. O-Phospho-4-hydroxy-L-threonine phospho-lyase (adding water), EC 4.2.3.1
   H2O + 4-(phosphonooxy)-L-threonine ⇌ 4-hydroxy-L-threonine + phosphate  (intracellular)
   Genes: Theco_0009 or Theco_2683

2. O-Phospho-4-hydroxy-L-threonine:2-oxoglutarate aminotransferase, EC 2.6.1.52
   2-oxoglutarate + 4-(phosphonooxy)-L-threonine ⇌ (R)-3-hydroxy-2-oxo-4-(phosphonatoooxy)butanoate + L-glutamate  (intracellular)
   Genes: Theco_2690

3. Pyridoxal 5-phosphate synthase, EC 4.3.3.6
   H(+) + pyridoxal 5'-phosphate + 3 H2O + L-glutamate + phosphate ⇌ D-ribulose 5-phosphate(2-) + L-glutamine zwitterion + D-glyceraldehyde 3-phosphate  (intracellular)
   Genes: Theco_3652 or Theco_3653

Genes: Theco_3652, Theco_3653, Theco_0009, Theco_2683, Theco_2690

Subsystem: Vitamin B6 metabolism